GCF_001457615_Pseud (hariszaf/metabolic_toy_model): Amino acids and related molecules
Organism: an organism or community that the file does not name
6 reactions and 3 genes.
The model file names no subsystems; reactions are grouped by the subsystem or pathway that their identifiers have in BiGG, VMH, KEGG or MetaCyc, so a group may be only a fragment of its pathway.

1. 3 hydroxyisobutyrate dehydrogenase (HIBD)
   3-Hydroxy-2-methylpropanoate + Nicotinamide adenine dinucleotide -> 2-Methyl-3-oxopropanoate + H+ + Nicotinamide adenine dinucleotide - reduced  (cytosol)
   Genes: NZ_LN831024_1_2841 or NZ_LN831024_1_3485
   MetaNetX MNXR100632

2. Histidinol phosphate transaminase (HSTPTr), EC 2.6.1.9
   L-Glutamate + 3-(Imidazol-4-yl)-2-oxopropyl phosphate <-> 2-Oxoglutarate + L-Histidinol phosphate  (cytosol)
   Genes: NZ_LN831024_1_1808
   Rhea 23744, 23745; KEGG R03243; MetaNetX MNXR95852

3. L methionine R oxide reductase  trdrd (METSR_R1)
   L methionine R oxide + Reduced thioredoxin -> H2O + L-Methionine + Oxidized thioredoxin  (cytosol)
   MetaNetX MNXR101485

4. L methionine S oxide reductase  trdrd (METSR_S1), EC 1.8.4.13, 1.8.4.14
   L Methionine S oxide + Reduced thioredoxin -> H2O + L-Methionine + Oxidized thioredoxin  (cytosol)
   KEGG R02025; MetaNetX MNXR101484

5. 5 deoxyribos 5 ylhomocysteinase (RHCYS), EC 4.4.1.21
   H2O + S-Ribosyl-L-homocysteine -> L-Homocysteine + D-Ribose  (cytosol)
   MetaNetX MNXR104027

6. Sulfinoalanine decarboxylase (SALADC2), EC 4.1.1.15, 4.1.1.29
   L-Cysteate + H+ -> CO2 + Taurine  (cytosol)
   Rhea 25221, 25222; KEGG R01682; MetaNetX MNXR101032